One subsystem of 16bestgem Ectocarpus sp7, a genome-scale metabolic model of Ectocarpus: 6 reactions and 30 genes.

1. 2-oxoglutarate dehydrogenase complex
   2-oxoglutarate + CoA + NAD+ → succinyl-CoA + CO2 + NADH  (cytosol)
   Genes: (Ec_21_002310_1) or (Ec_10_000960_1) or (Ec_25_000020_1) or (Ec_27_004160_1)

2. Succinate:CoA ligase (ADP-forming)
   succinate + CoA + ATP ⇌ succinyl-CoA + ADP + phosphate  (cytosol)
   Genes: (Ec_10_000030_1) or (Ec_02_001020_1)

3. L-Aspartate:2-oxoglutarate aminotransferase
   L-aspartate + 2-oxoglutarate ⇌ oxaloacetate + L-glutamate  (cytosol)
   Genes: (Ec_03_003270_1) or (Ec_23_003500_1) or (Ec_09_004540_1) or (Ec_06_001940_1) or (Ec_27_003130_1) or (Ec_14_005830_1)

4. (S)-malate:NAD+ oxidoreductase
   (S)-malate + NAD+ ⇌ oxaloacetate + NADH + H+  (cytosol)
   Genes: (Ec_10_006200_1) or (Ec_19_003250_1) or (Ec_00_004290_1) or (Ec_04_006480_1) or (Ec_02_003100_1) or (Ec_10_001940_1) or (Ec_00_004290_1 and Ec_02_003100_1)

5. (S)-Malate hydro-lyase
   (S)-malate ⇌ fumarate + H2O  (cytosol)
   Genes: (Ec_00_011370_1 and Ec_06_001140_2 and Ec_06_001140_1) or (Ec_05_006860_1) or (Ec_23_003460_1) or (Ec_25_001360_1) or (Ec_06_001140_2 and Ec_06_001140_1)

6. RXN-14971
   an electron-transfer quinone + succinate ⇌ an electron-transfer quinol + fumarate  (cytosol)
   Genes: (Ec_07_007310_1) or (Ec_21_003470_1 and Ec_21_003470_2) or (Ec_05_003640_1) or (Ec_11_000360_1) or (Ec_27_006560_1)

Subsystem: TCA cycle VIII (Chlamydia)